Universal-model-MNXref-balanced (pwendering/COMMIT): Reactions with no subsystem (part 65 of 79)
Organism: an organism or community that the file does not name
21233 reactions.

- H(+) + sedoheptulose 1,7-bisphosphate + CDP <-> D-sedoheptulose 7-phosphate + CTP in the cytosol. MNXR134290_c, no gene assigned.
- UTP + D-sedoheptulose 7-phosphate <-> H(+) + sedoheptulose 1,7-bisphosphate + UDP in the cytosol. MNXR134291_c, no gene assigned.
- H(+) + sedoheptulose 1,7-bisphosphate + IDP <-> D-sedoheptulose 7-phosphate + ITP in the cytosol. MNXR134292_c, no gene assigned.
- H(+) + (R)-demethyl-4-deoxygadusol + H2O + phosphate <-> D-sedoheptulose 7-phosphate in the cytosol. MNXR139865_c, no gene assigned.
- D-sedoheptulose 7-phosphate + Iminoerythrose 4-phosphate <-> Aminofructose 6-phosphate + D-ribose 5-phosphate in the cytosol. MNXR143581_c, no gene assigned.
- Aminofructose 6-phosphate <-> D-kanosamine 6-phosphate in the cytosol. MNXR110375_c, no gene assigned.
- H(+) + D-kanosamine 6-phosphate + ADP <-> ATP + kanosamine in the cytosol. MNXR110374_c, no gene assigned.
- H2O + D-kanosamine 6-phosphate <-> kanosamine + phosphate in the cytosol. MNXR113878_c, no gene assigned.
- H(+) + UDP + kanosamine <-> H2O + UDP-alpha-D-kanosamine in the cytosol. MNXR122879_c, no gene assigned.
- 3-amino-3-deoxy-D-fructose 6-phosphate <-> D-kanosamine 6-phosphate in the cytosol. MNXR122880_c, no gene assigned.
- NH4(+) + D-ribose 5-phosphate + D-glyceraldehyde 3-phosphate <-> H(+) + pyridoxal 5'-phosphate + 4 H2O + phosphate in the cytosol. MNXR141289_c, no gene assigned.
- pyridoxal 5'-phosphate + (S)-3,5-dihydroxyphenylglycine <-> pyridoxamine 5'-phosphate + 2-(3,5-dihydroxyphenyl)-2-oxoacetate in the cytosol. MNXR134698_c, no gene assigned.
- pyridoxal 5'-phosphate + L-glutamate <-> 2-oxoglutarate + pyridoxamine 5'-phosphate in the cytosol. MNXR137729_c, no gene assigned.
- (1R,6R)-6-hydroxy-2-succinyl-cyclohexa-2,4-diene-1-carboxylate + CO2 + pyruvate <-> H(+) + 2-oxoglutarate + isochorismate in the cytosol. MNXR134758_c, no gene assigned.
- D-alanine + 2-oxoglutarate <-> pyruvate + L-glutamate in the cytosol. MNXR136532_c, no gene assigned.
- 2 NH4(+) + pyruvate <-> H(+) + (R)-2,3-diaminopropanoate + H2O in the cytosol. MNXR129345_c, no gene assigned.
- (S)-lactate + NADP(+) <-> H(+) + pyruvate + NADPH in the cytosol. MNXR129497_c, no gene assigned.
- (S)-lactate + deamido-NAD(+) <-> pyruvate + nicotinamide hypoxanthine dinucleotide in the cytosol. MNXR130124_c, no gene assigned.
- cysteamine + NH4(+) + pyruvate <-> H2O + 2-aminoethylcysteine in the cytosol. MNXR131792_c, no gene assigned.
- H(+) + pyruvate + NADPH <-> (R)-lactate + NADP(+) in the cytosol. MNXR132221_c, no gene assigned.
- H(+) + (R)-lactate + FAD <-> pyruvate + FADH2 in the cytosol. MNXR136874_c, no gene assigned.
- S-o-Nitrophenyl-L-cysteine + H2O <-> H(+) + NH4(+) + o-Nitrobenzenethiol + pyruvate in the cytosol. MNXR133249_c, no gene assigned.
- NH4(+) + 3',5'-cyclic IMP <-> H(+) + H2O + 3',5'-cyclic AMP in the cytosol. MNXR126149_c, no gene assigned.
- diphosphate + 3',5'-cyclic AMP <-> ATP in the cytosol. MNXR95444_c, no gene assigned.
- H(+) + AMP <-> H2O + 3',5'-cyclic AMP in the cytosol. MNXR95886_c, no gene assigned.
- 3',5'-cyclic adenosine monophosphate-2'-phosphate + H2O <-> H(+) + 3',5'-cyclic AMP + phosphate in the cytosol. MNXR96447_c, no gene assigned.
- N-terminal L-glutamine residue <-> NH4(+) + N-terminal 5-oxo-L-proline residue in the cytosol. MNXR126170_c, no gene assigned.
- NH4(+) + (S)-2-amino-6-oxohexanoate residue + H2O2 <-> H(+) + H2O + O2 + L-lysine residue in the cytosol. MNXR126206_c, no gene assigned.
- H(+) + 2''-O-acetyl-ADP-D-ribose + nicotinamide + L-lysine residue <-> H2O + N(6)-acetyl-L-lysine residue + NAD(+) in the cytosol. MNXR128056_c, no gene assigned.
- (25R)-3alpha,7alpha,12alpha-trihydroxy-5beta-cholestan-26-al + H2O + NAD(+) <-> 2 H(+) + NADH + (25R)-3alpha,7alpha,12alpha-trihydroxy-5beta-cholestan-26-oate in the cytosol. MNXR126208_c, no gene assigned.
- diphosphate + AMP + (25R)-3alpha,7alpha,12alpha-trihydroxy-5beta-cholestan-26-oyl-CoA <-> CoA + (25R)-3alpha,7alpha,12alpha-trihydroxy-5beta-cholestan-26-oate + ATP in the cytosol. MNXR115641_c, no gene assigned.
- H(+) + NADH + 4-hydroxy-L-glutamate(1-) <-> 2 H2O + NAD(+) + 1-pyrroline-3-hydroxy-5-carboxylate in the cytosol. MNXR126219_c, no gene assigned.
- HBOA + H2O + NAD(+) <-> H(+) + NADH + 3-hydroxyindolin-2-one + O2 in the cytosol. MNXR126529_c, no gene assigned.
- H(+) + NADH + HBOA + O2 <-> H2O + DIBOA + NAD(+) in the cytosol. MNXR126530_c, no gene assigned.
- H(+) + UDP + DIBOA beta-D-glucoside <-> DIBOA + UDP-D-glucose in the cytosol. MNXR144041_c, no gene assigned.
- 2,4,4',6-tetrahydroxydibenzoylmethane + UDP-D-glucose <-> H(+) + C-glucosyl-2-hydroxyflavanone + UDP in the cytosol. MNXR143816_c, no gene assigned.
- H(+) + 2,5-dihydroxybenzoate 5-O-beta-D-glucoside + UDP <-> UDP-D-glucose + 2,5-dihydroxybenzoate in the cytosol. MNXR143817_c, no gene assigned.
- alpha-D-glucopyranosyl-diphosphoundecaprenol + UMP <-> UDP-D-glucose + di-trans,octa-cis-undecaprenyl phosphate in the cytosol. MNXR143818_c, no gene assigned.
- alpha-D-glucopyranosyl-diphosphoundecaprenol + UDP-D-glucose <-> H(+) + D-Glc-beta-(1,4)-Glc-alpha-1-diphosphoundecaprenol + UDP in the cytosol. MNXR143819_c, no gene assigned.
- H(+) + Glc-alpha-(1,4)-GlcA-beta-(1,2)-D-Man-alpha-(1,3)-D-Glc-beta-(1,4)-Glc-alpha-1-diphosphoundecaprenol + UDP <-> beta-D-GlcA-(1->2)-alpha-D-Man-(1->3)-beta-D-Glc-(1->4)-alpha-D-Glc-1-diphospho-di-trans,octa-cis-undecaprenol + UDP-D-glucose in the cytosol. MNXR143820_c, no gene assigned.
- Glc-alpha-(1,4)-GlcA-beta-(1,2)-D-Man-alpha-(1,3)-D-Glc-beta-(1,4)-Glc-alpha-1-diphosphoundecaprenol + UDP-D-glucose <-> H(+) + Glc-beta-(1,6)-Glc-alpha-(1,4)-GlcA-beta-(1,2)-D-Man-alpha-(1,3)-D-Glc-beta-(1,4)-Glc-alpha-1-diphosphoundecaprenol + UDP in the cytosol. MNXR143821_c, no gene assigned.
- 1-O-beta-D-Glucopyranosyl anthranilate + UDP <-> anthranilate + UDP-D-glucose in the cytosol. MNXR143822_c, no gene assigned.
- H(+) + UDP + solasodine 3-O-beta-D-glucoside <-> UDP-D-glucose + Solasodine in the cytosol. MNXR143826_c, no gene assigned.
- Brassicasterol + UDP-D-glucose <-> H(+) + brassicasterol 3-O-beta-D-glucoside + UDP in the cytosol. MNXR143827_c, no gene assigned.
- H(+) + stigmasterol 3-O-beta-D-glucoside + UDP <-> stigmasterol + UDP-D-glucose in the cytosol. MNXR143828_c, no gene assigned.
- H(+) + UDP + 2-naphthyl beta-D-glucoside <-> 2-naphthol + UDP-D-glucose in the cytosol. MNXR143836_c, no gene assigned.
- beta-D-galactose + 2-naphthol <-> 2-Naphthyl-beta-D-galactopyranoside + H2O in the cytosol. MNXR129717_c, no gene assigned.
- 2-naphthyl dihydrogen phosphate + H2O <-> 2-naphthol + phosphate in the cytosol. MNXR133260_c, no gene assigned.
- H(+) + UDP + 1-naphthol glucoside <-> 1-naphthol + UDP-D-glucose in the cytosol. MNXR143837_c, no gene assigned.
- (N-acetylgalactosaminyl)5-N,N'-diacetylbacillosaminyl-diphospho-tri-trans,hepta-cis-undecaprenol + UDP-D-glucose <-> H(+) + (N-acetylgalactosaminyl)2-(glucosaminyl)-(N-acetylgalactosaminyl)3- N,N'-diacetylbacillosaminyl-diphospho-tri-trans,hepta-cis-undecaprenol + UDP in the cytosol. MNXR143846_c, no gene assigned.
- H(+) + UDP + glucosaminyl-alpha1,3-N,N'-diacetylbacillosaminyl-alpha1-diphospho-di-trans,octa-cis-undecaprenol <-> UDP-D-glucose + N,N'-diacetyl-alpha-D-bacillosaminyl-diphospho-tritrans,heptacis-undecaprenol in the cytosol. MNXR143847_c, no gene assigned.
- H(+) + UDP + 4-O- beta -D-glucosyl-daphnetin <-> 7,8-dihydroxycoumarin + UDP-D-glucose in the cytosol. MNXR143849_c, no gene assigned.
- H(+) + UDP + Cichoriin <-> UDP-D-glucose + esculetin in the cytosol. MNXR143851_c, no gene assigned.
- H(+) + UDP + 4-O-beta-D-glucosyl-esculetin <-> UDP-D-glucose + esculetin in the cytosol. MNXR143852_c, no gene assigned.
- H(+) + UDP + 3-O-beta-D-glucosyl-esculetin <-> UDP-D-glucose + esculetin in the cytosol. MNXR143853_c, no gene assigned.
- H(+) + UDP + steviolmonoside <-> UDP-D-glucose + Steviol in the cytosol. MNXR143854_c, no gene assigned.
- UDP + rubusoside <-> UDP-D-glucose + steviolmonoside in the cytosol. MNXR143855_c, no gene assigned.
- H(+) + UDP + steviolbioside <-> UDP-D-glucose + steviolmonoside in the cytosol. MNXR143856_c, no gene assigned.
- Stevioside + UDP <-> UDP-D-glucose + steviolbioside in the cytosol. MNXR143857_c, no gene assigned.
- H(+) + Stevioside + UDP <-> UDP-D-glucose + rubusoside in the cytosol. MNXR143858_c, no gene assigned.
- H(+) + UDP + rebaudioside B <-> UDP-D-glucose + steviolbioside in the cytosol. MNXR143859_c, no gene assigned.
- Stevioside + UDP-D-glucose <-> H(+) + UDP + rebaudioside A in the cytosol. MNXR143860_c, no gene assigned.
- UDP + rebaudioside A <-> UDP-D-glucose + rebaudioside B in the cytosol. MNXR143861_c, no gene assigned.
- UDP + 19-O-beta-glucopyranosyl-steviol <-> UDP-D-glucose + Steviol in the cytosol. MNXR143862_c, no gene assigned.
- H(+) + UDP + rubusoside <-> UDP-D-glucose + 19-O-beta-glucopyranosyl-steviol in the cytosol. MNXR143863_c, no gene assigned.
- H(+) + UDP + 3,4-dihydroxymandelonitrile beta-D-glucoside <-> (R)-3,4-dihydroxymandelonitrile + UDP-D-glucose in the cytosol. MNXR143865_c, no gene assigned.
- quercetin 4'-O-beta-D-glucopyranoside + UDP-D-glucose <-> H(+) + quercetin 3,4'-di-O-beta-D-glucoside + UDP in the cytosol. MNXR143867_c, no gene assigned.
- H(+) + quercetin-3-gentiotrioside + UDP <-> UDP-D-glucose + quercetin-3-gentiobioside in the cytosol. MNXR143873_c, no gene assigned.
- quercetin-3-gentiotrioside + UDP-D-glucose <-> H(+) + quercetin-3-gentiotetraside + UDP in the cytosol. MNXR143874_c, no gene assigned.
- H(+) + apigenin-7-O-gentiobioside + UDP <-> apigenin 7-O-beta-D-glucoside + UDP-D-glucose in the cytosol. MNXR143875_c, no gene assigned.
- curcumin 4'-O-beta-D-gentiobioside + UDP-D-glucose <-> H(+) + curcumin 4'-O-beta-D-gentiotrioside + UDP in the cytosol. MNXR143877_c, no gene assigned.
- curcumin 4'-O-beta-D-gentiotrioside + UDP-D-glucose <-> H(+) + curcumin 4'-O-beta-D-gentiotetraside + UDP in the cytosol. MNXR143878_c, no gene assigned.
- (+)-sesaminol + UDP-D-glucose <-> H(+) + (+)-sesaminol 2-O-beta-D-glucoside + UDP in the cytosol. MNXR143879_c, no gene assigned.
- (+)-sesaminol 2-O-beta-D-glucoside + UDP-D-glucose <-> H(+) + (+)-sesaminol 2-O-beta-D-gentiobioside + UDP in the cytosol. MNXR143880_c, no gene assigned.
- (+)-sesaminol 2-O-beta-D-gentiobioside + UDP-D-glucose <-> H(+) + (+)-sesaminol 2-O-beta-D-glucosyl (1->2)-O-[beta-D-glucosyl (1->6)]-beta-D-glucoside + UDP in the cytosol. MNXR143881_c, no gene assigned.
- (+)-sesaminol 2-O-beta-D-gentiobioside + UDP-D-glucose <-> H(+) + (+)-sesaminol 2-O-beta-D-gentiotrioside + UDP in the cytosol. MNXR143882_c, no gene assigned.
- myricetin + UDP-D-glucose <-> H(+) + UDP + myricetin 3-O-beta-D-glucopyranoside in the cytosol. MNXR143883_c, no gene assigned.
- 2 H(+) + myricetin 3-O-gentiobioside + UDP <-> myricetin 3-O-beta-D-glucopyranoside + UDP-D-glucose in the cytosol. MNXR143884_c, no gene assigned.
- 2'-hydroxy 3,6,7,4'-tetramethylquercetagetin + UDP-D-glucose <-> H(+) + 2'-hydroxy 3,6,7,4'-tetramethylquercetagetin 3'-O-beta-D-glucoside + UDP in the cytosol. MNXR143891_c, no gene assigned.
- H(+) + UDP + 3,7,4'-trimethylquercetagetin 3'-O-beta-D-glucoside <-> UDP-D-glucose + oxyayanin B in the cytosol. MNXR143892_c, no gene assigned.
- H(+) + UDP + quercetagetin 7-O-glucoside <-> UDP-D-glucose + quercetagetin in the cytosol. MNXR143898_c, no gene assigned.
- UDP + patulitrin <-> UDP-D-glucose + patuletin in the cytosol. MNXR143899_c, no gene assigned.
- H(+) + kaempferide 3-O-glucoside + UDP <-> kaempferide(1-) + UDP-D-glucose in the cytosol. MNXR143901_c, no gene assigned.
- an anthocyanidin 3-O-(4-coumaroyl-alpha-L-rhamnosyl-(1->6)-beta-D-glucoside + UDP-D-glucose <-> H(+) + an anthocyanidin 3-O-(4-coumaroyl-alpha-L-rhamnosyl-(1->6)-beta-D-glucoside) 5-O-glucoside + UDP in the cytosol. MNXR143908_c, no gene assigned.
- H(+) + UDP + isorhamnetin 3-O-beta-D-glucopyranoside <-> UDP-D-glucose + isorhamnetin in the cytosol. MNXR143910_c, no gene assigned.
- eriodictyol dibenzoylmethane tautomer + UDP-D-glucose <-> H(+) + 6C-beta-D-glucosyl-2-hydroxyeriodictyol + UDP in the cytosol. MNXR143915_c, no gene assigned.
- 6C-beta-D-glucosyl-2-hydroxyeriodictyol <-> H2O + orientin in the cytosol. MNXR118516_c, no gene assigned.
- 2,5,7-trihydroxyflavanone dibenzoylmethane tautomer + UDP-D-glucose <-> H(+) + 8C-glucosyl-2,5,7-trihydroxyflavanone + UDP in the cytosol. MNXR143916_c, no gene assigned.
- 8C-glucosyl-2,5,7-trihydroxyflavanone <-> H(+) + H2O + 8C-hexosyl chrysin in the cytosol. MNXR118520_c, no gene assigned.
- 8C-glucosyl-2,5,7-trihydroxyflavanone <-> H(+) + 6C-hexosyl chrysin + H2O in the cytosol. MNXR118521_c, no gene assigned.
- quercetin 3-O-beta-D-galactopyranoside + UDP-D-glucose <-> H(+) + quercetin 3-O-beta-D-glucosylgalactoside + UDP in the cytosol. MNXR143918_c, no gene assigned.
- H(+) + UDP + esculin <-> UDP-D-glucose + esculetin in the cytosol. MNXR143919_c, no gene assigned.
- H(+) + luteolinidin 5-O-glucoside + UDP <-> UDP-D-glucose + luteolinidin in the cytosol. MNXR143922_c, no gene assigned.
- Apigeninidin + UDP-D-glucose <-> H(+) + apigeninidin 5-O-glucoside + UDP in the cytosol. MNXR143923_c, no gene assigned.
- N-acetyl-alpha-D-glucosaminyl-1-diphospho-di-trans,octa-cis-undecaprenol + UDP-D-glucose <-> H(+) + beta-D-glucosyl-(1->3)-N-acetyl-alpha-D-glucosaminyl-diphospho-ditrans,octacis-undecaprenol + UDP in the cytosol. MNXR143928_c, no gene assigned.
- H(+) + 2'-[O-(beta-D-glucopyranosyl)]-tylosin + UDP <-> tylosin + UDP-D-glucose in the cytosol. MNXR143933_c, no gene assigned.
- loganetin + UDP-D-glucose <-> H(+) + loganin + UDP in the cytosol. MNXR143935_c, no gene assigned.
- cyanidin 3-O-(6-O-beta-D-glucosyl-2-O-beta-D-xylosyl-beta-D-galactoside) + UDP <-> cyanidin 3-O-[beta-D-xylosyl-(1->2)-beta-D-galactoside] + UDP-D-glucose in the cytosol. MNXR143938_c, no gene assigned.
- monodeglucosyl des-acyl avenacin A + UDP-D-glucose <-> H(+) + des-acyl avenacin A + UDP in the cytosol. MNXR143945_c, no gene assigned.
- H(+) + (+)-secoisolariciresinol monoglucoside + UDP <-> UDP-D-glucose + (+)-secoisolariciresinol in the cytosol. MNXR143947_c, no gene assigned.
- (+)-secoisolariciresinol monoglucoside + UDP-D-glucose <-> H(+) + (+)-secoisolariciresinol diglucoside + UDP in the cytosol. MNXR143948_c, no gene assigned.
- 5'-demethoxy-6-methoxypodophyllotoxin + UDP-D-glucose <-> H(+) + 5'-demethoxy-6-methoxypodophyllotoxin 7-glucoside + UDP in the cytosol. MNXR143951_c, no gene assigned.
- UDP + calycosin-7-O-beta-D-glucoside <-> calycosin + UDP-D-glucose in the cytosol. MNXR143968_c, no gene assigned.
- H(+) + UDP + ergosterol 3-O-beta-D-glucoside <-> UDP-D-glucose + ergosterol in the cytosol. MNXR143978_c, no gene assigned.
- 1,1'-bis-valienamine + UDP-D-glucose <-> H(+) + validienamycin + UDP in the cytosol. MNXR143983_c, no gene assigned.
- peonidin + UDP-D-glucose <-> 3'-O-methylcyanidin 3-O-beta-D-glucoside + UDP in the cytosol. MNXR143985_c, no gene assigned.
- H(+) + (-)-epicatechin-3'-O-glucoside + UDP <-> (-)-epicatechin + UDP-D-glucose in the cytosol. MNXR143986_c, no gene assigned.
- 3 H(+) + 2 NADPH + cyanidin <-> 2 NADP(+) + (-)-epicatechin in the cytosol. MNXR139449_c, no gene assigned.
- 2,3-saturated fatty aldehyde + NADP(+) <-> H(+) + (2E)-fatty aldehyde + NADPH in the cytosol. MNXR128232_c, no gene assigned.
- H(+) + NADPH + (2E,4E)-hexadienoyl-CoA <-> NADP(+) + (3E)-hexenoyl-CoA in the cytosol. MNXR128250_c, no gene assigned.
- H(+) + NADPH + (2E,4E)-decadienoyl-CoA <-> NADP(+) + (3E)-decenoyl-CoA in the cytosol. MNXR128251_c, no gene assigned.
- (3E,7Z,10Z,13Z,16Z,19Z)-docosahexaenoyl-CoA + NADP(+) <-> H(+) + (2E,4Z,7Z,10Z,13Z,16Z,19Z)-docosaheptaenoyl-CoA + NADPH in the cytosol. MNXR128252_c, no gene assigned.
- H(+) + FAD + (4Z,7Z,10Z,13Z,16Z,19Z)-docosahexaenoyl-CoA <-> (2E,4Z,7Z,10Z,13Z,16Z,19Z)-docosaheptaenoyl-CoA + FADH2 in the cytosol. MNXR127656_c, no gene assigned.
- 4,5-saturated-(2E)-enoyl-CoA + NADP(+) <-> H(+) + (2E,4Z)-dienoyl-CoA + NADPH in the cytosol. MNXR128292_c, no gene assigned.
- H(+) + NADPH + prostaglandin D2-ethanolamide <-> 11beta-prostaglandin F2-ethanolamide + NADP(+) in the cytosol. MNXR128308_c, no gene assigned.
- H(+) + NADPH + 3-oxodecanoyl-CoA <-> NADP(+) + (3R)-hydroxydecanoyl-CoA in the cytosol. MNXR128402_c, no gene assigned.
- H(+) + aminopyrrolnitrin + 2 O2 + NADPH <-> 2 H2O + pyrrolnitrin + NADP(+) in the cytosol. MNXR128452_c, no gene assigned.
- 3beta-hydroxypregn-4-ene-20-one + NADP(+) <-> H(+) + progesterone + NADPH in the cytosol. MNXR128465_c, no gene assigned.
- 2 H(+) + progesterone + O2 + 2 [4Fe-4S](1+) cluster <-> H2O + 15beta-hydroxyprogesterone + 2 [4Fe-4S](2+) cluster in the cytosol. MNXR126306_c, no gene assigned.
- 2 H2O + 2 ATP + protochlorophyllide a + 2 [4Fe-4S](1+) cluster <-> chlorophyllide a + 2 ADP + 2 [4Fe-4S](2+) cluster + 2 phosphate in the cytosol. MNXR126333_c, no gene assigned.
- 2 CO2 + 2 [4Fe-4S](1+) cluster <-> oxalate + 2 [4Fe-4S](2+) cluster in the cytosol. MNXR126457_c, no gene assigned.
- 4-O-oxalyl-L-threonate + H2O <-> H(+) + L-threonate + oxalate in the cytosol. MNXR117784_c, no gene assigned.
- L-ascorbate + H2O + O2 <-> 2 H(+) + L-threonate + oxalate in the cytosol. MNXR138980_c, no gene assigned.
- L-threonate <-> H2O + 2-keto-4-hydroxybutyrate in the cytosol. MNXR141642_c, no gene assigned.
- D-erythronate <-> H2O + 2-keto-4-hydroxybutyrate in the cytosol. MNXR141643_c, no gene assigned.
- 2 H(+) + O2 + 1-deoxypentalenate + 2 [4Fe-4S](1+) cluster <-> H2O + pentalenate + 2 [4Fe-4S](2+) cluster in the cytosol. MNXR126725_c, no gene assigned.
- (20R)-20-hydroxypregn-4-en-3-one + NAD(+) <-> H(+) + NADH + progesterone in the cytosol. MNXR128433_c, no gene assigned.
- H(+) + progesterone + O2 + NADPH <-> H2O + 6beta-hydroxyprogesterone + NADP(+) in the cytosol. MNXR128646_c, no gene assigned.
- (22R,7alpha)-dihydroxycholesterol + H2O + NADP(+) <-> H(+) + O2 + NADPH + 22R-hydroxycholesterol in the cytosol. MNXR128519_c, no gene assigned.
- H(+) + cholesterol + O2 + NADPH <-> H2O + NADP(+) + 22R-hydroxycholesterol in the cytosol. MNXR134326_c, no gene assigned.
- (24S,25)-epoxy-7alpha-hydroxycholesterol + H2O + NADP(+) <-> H(+) + (24S)-25-epoxycholesterol + O2 + NADPH in the cytosol. MNXR128520_c, no gene assigned.
- H(+) + 4alpha-methyl-5alpha-cholesta-8,24-dien-3beta-ol + O2 + NADPH <-> H2O + NADP(+) + 4alpha-hydroxymethyl-5alpha-cholesta-8,24-dien-3beta-ol in the cytosol. MNXR128521_c, no gene assigned.
- H(+) + O2 + NADPH + 4alpha-hydroxymethyl-5alpha-cholesta-8,24-dien-3beta-ol <-> 2 H2O + NADP(+) + 4alpha-formyl-5alpha-cholesta-8,24-dien-3beta-ol in the cytosol. MNXR128522_c, no gene assigned.
- H2O + NADP(+) + 4alpha-carboxy-5alpha-cholesta-8,24-dien-3beta-ol <-> O2 + NADPH + 4alpha-formyl-5alpha-cholesta-8,24-dien-3beta-ol in the cytosol. MNXR128523_c, no gene assigned.
- 5beta-dihydroepitestosterone + NADP(+) <-> H(+) + epitestosterone + NADPH in the cytosol. MNXR128551_c, no gene assigned.
- 4alpha-hydroxyformyl-4beta-methyl-5alpha-cholest-8-en-3beta-ol + 2 H2O + NADP(+) <-> H(+) + 4alpha-hydroxymethyl-4beta-methyl-5alpha-cholest-8-en-3beta-ol + O2 + NADPH in the cytosol. MNXR128576_c, no gene assigned.
- 4alpha-carboxy-4beta-methyl-5alpha-cholest-8-en-3beta-ol + H2O + NADP(+) <-> 4alpha-hydroxyformyl-4beta-methyl-5alpha-cholest-8-en-3beta-ol + O2 + NADPH in the cytosol. MNXR128577_c, no gene assigned.
- 4alpha-carboxy-4beta-methyl-5alpha-cholest-8-en-3beta-ol + NADP(+) <-> 4alpha-methyl-5alpha-cholest-8-en-3-one + CO2 + NADPH in the cytosol. MNXR128578_c, no gene assigned.
- 4alpha-carboxy-4beta-methyl-5alpha-cholest-8-en-3beta-ol + NAD(+) <-> NADH + 4alpha-methyl-5alpha-cholest-8-en-3-one + CO2 in the cytosol. MNXR128632_c, no gene assigned.
- 4alpha-formyl-5alpha-cholest-8-en-3beta-ol + 2 H2O + NADP(+) <-> H(+) + 4alpha-hydroxymethyl-5alpha-cholest-8-en-3beta-ol + O2 + NADPH in the cytosol. MNXR128580_c, no gene assigned.
- 4alpha-carboxy-5alpha-cholest-8-ene-3beta-ol + H2O + NADP(+) <-> 4alpha-formyl-5alpha-cholest-8-en-3beta-ol + O2 + NADPH in the cytosol. MNXR128581_c, no gene assigned.
- 4alpha-carboxy-5alpha-cholest-8-ene-3beta-ol + NADP(+) <-> CO2 + NADPH + 5alpha-cholest-8-en-3-one in the cytosol. MNXR128582_c, no gene assigned.
- 4alpha-carboxy-5alpha-cholest-8-ene-3beta-ol + NAD(+) <-> NADH + CO2 + 5alpha-cholest-8-en-3-one in the cytosol. MNXR128633_c, no gene assigned.
- 2 H(+) + 4alpha-methyl-5alpha-cholesta-8,24-dien-3beta-ol + 3 O2 + 3 NADPH <-> 4 H2O + 3 NADP(+) + 4alpha-carboxy-5alpha-cholesta-8,24-dien-3beta-ol in the cytosol. MNXR128614_c, no gene assigned.
- H(+) + O2 + NADPH + 4,4-dimethyl-5alpha-cholesta-8,24-dien-3beta-ol <-> H2O + NADP(+) + 4alpha-hydroxymethyl-4beta-methyl-5alpha-cholesta-8,24-dien-3beta-ol in the cytosol. MNXR128615_c, no gene assigned.
- H(+) + 17beta-hydroxyandrosta-1,4-dien-3-one + NADPH <-> 17beta-hydroxy-5beta-androst-1-en-3-one + NADP(+) in the cytosol. MNXR128618_c, no gene assigned.
- 17beta-hydroxy-5beta-estran-3-one + NADP(+) <-> H(+) + 17beta-hydroxyestr-4-en-3-one + NADPH in the cytosol. MNXR128619_c, no gene assigned.
- H(+) + progesterone + O2 + NADPH <-> H2O + 16alpha-hydroxyprogesterone + NADP(+) in the cytosol. MNXR128648_c, no gene assigned.
- H2O + 16,17-didehydroprogesterone <-> 16alpha-hydroxyprogesterone in the cytosol. MNXR108703_c, no gene assigned.
- 2 H(+) + Delta(1)-pyrroline-(4S)-hydroxy-2-carboxylate + NADPH <-> NADP(+) + cis-4-hydroxy-L-proline in the cytosol. MNXR128699_c, no gene assigned.
- iso-precytochalasin + H2O + NADP(+) <-> H(+) + ketocytochalasin + O2 + NADPH in the cytosol. MNXR128702_c, no gene assigned.
- cytochalasin Z16 + H2O + NADP(+) <-> H(+) + iso-precytochalasin + O2 + NADPH in the cytosol. MNXR128703_c, no gene assigned.
- H(+) + N(6)-(dimethylallyl)adenosine 5'-phosphate + O2 + NADPH <-> H2O + 9-ribosyl-trans-zeatin 5'-phosphate + NADP(+) in the cytosol. MNXR128711_c, no gene assigned.
- (S)-3-sulfolactaldehyde + H2O + NADP(+) <-> 2 H(+) + NADPH + (S)-3-sulfolactate in the cytosol. MNXR128729_c, no gene assigned.
- H(+) + a very-long-chain 3-oxoacyl-CoA + NADPH <-> NADP(+) + a very-long-chain (3R)-hydroxyacyl-CoA in the cytosol. MNXR128854_c, no gene assigned.
- 2 H(+) + L-methionine residue + O2 + NADPH <-> H2O + NADP(+) + L-methionine S-oxide residue in the cytosol. MNXR128912_c, no gene assigned.
- 2-exo-hydroxy-1,4-cineole + H2O + NADP(+) <-> H(+) + 1,4-cineole + O2 + NADPH in the cytosol. MNXR128914_c, no gene assigned.
- CO2 + 2 H2O + NADP(+) + violacein <-> 2 H(+) + 2 O2 + NADPH + protoviolaceinate in the cytosol. MNXR128982_c, no gene assigned.
- CO2 + H2O + proviolacein <-> H(+) + O2 + protoviolaceinate in the cytosol. MNXR118035_c, no gene assigned.
- CO2 + 2 H2O + NAD(+) + violacein <-> 2 H(+) + NADH + 2 O2 + protoviolaceinate in the cytosol. MNXR128981_c, no gene assigned.
- CO2 + 2 H2O + NADP(+) + deoxyviolacein <-> 2 H(+) + 2 O2 + NADPH + protodeoxyviolaceinate in the cytosol. MNXR128984_c, no gene assigned.
- CO2 + H2O + prodeoxyviolacein <-> H(+) + O2 + protodeoxyviolaceinate in the cytosol. MNXR118034_c, no gene assigned.
- CO2 + 2 H2O + NAD(+) + deoxyviolacein <-> 2 H(+) + NADH + 2 O2 + protodeoxyviolaceinate in the cytosol. MNXR128983_c, no gene assigned.
- CO2 + 2 H2O + NADP(+) + proviolacein <-> 2 H(+) + 2 O2 + NADPH + protodeoxyviolaceinate in the cytosol. MNXR128985_c, no gene assigned.
- CO2 + 2 H2O + NAD(+) + proviolacein <-> 2 H(+) + NADH + 2 O2 + protodeoxyviolaceinate in the cytosol. MNXR128986_c, no gene assigned.
- H(+) + 15-oxo-prostaglandin E1 + NADPH <-> NADP(+) + 13,14-dihydro-15-oxo-prostaglandin E1 in the cytosol. MNXR129130_c, no gene assigned.
- H(+) + 15-oxoprostaglandin F1alpha + NADPH <-> 13,14-dihydro-15-oxo-prostaglandin F1alpha + NADP(+) in the cytosol. MNXR129132_c, no gene assigned.
- H(+) + (2E)-octenal + NADPH <-> octanal + NADP(+) in the cytosol. MNXR129144_c, no gene assigned.
- H(+) + octanal + NADPH <-> 1-octanol + NADP(+) in the cytosol. MNXR130071_c, no gene assigned.
- CoA + octyl palmitate <-> 1-octanol + hexadecanoyl-CoA in the cytosol. MNXR128127_c, no gene assigned.
- H(+) + NADH + O2 + octane <-> H2O + 1-octanol + NAD(+) in the cytosol. MNXR136828_c, no gene assigned.
- 2 H(+) + NADH + 2-hydroxyhexadecanoate <-> H2O + 2-hydroxyhexadecanal + NAD(+) in the cytosol. MNXR126682_c, no gene assigned.
- (2Z,4E)-2-hydroxy-6-oxohexa-2,4-dienoate + H2O + NAD(+) <-> 2 H(+) + NADH + (2Z,4E)-2-hydroxyhexa-2,4-dienedioate in the cytosol. MNXR126712_c, no gene assigned.
- 1,2,3-trihydroxybenzene + O2 <-> 2 H(+) + (2Z,4E)-2-hydroxyhexa-2,4-dienedioate in the cytosol. MNXR126018_c, no gene assigned.
- 3 H(+) + sulfite + (2Z,4E)-2-hydroxyhexa-2,4-dienedioate <-> H2O + 2,3-dihydroxybenzenesulfonate + O2 in the cytosol. MNXR139561_c, no gene assigned.
- H(+) + (2Z,4E)-2-hydroxy-6-oxo-6-sulfonatohexa-2,4-dienoate <-> 2,3-dihydroxybenzenesulfonate + O2 in the cytosol. MNXR115589_c, no gene assigned.
- (2Z,4E)-2-hydroxy-6-oxo-6-sulfonatohexa-2,4-dienoate + H2O <-> 2 H(+) + sulfite + (2Z,4E)-2-hydroxyhexa-2,4-dienedioate in the cytosol. MNXR139993_c, no gene assigned.
- sulfite + 2 ferricyanide + H2O <-> 2 H(+) + 2 ferrocyanide + sulfate in the cytosol. MNXR133368_c, no gene assigned.
- 2 ferricyanide + 2 H2O <-> 2 H(+) + 2 ferrocyanide + H2O2 in the cytosol. MNXR129742_c, no gene assigned.
- NADH + 2 ferricyanide <-> H(+) + 2 ferrocyanide + NAD(+) in the cytosol. MNXR133411_c, no gene assigned.
- 2 ferricyanide + (S)-lactate <-> 2 H(+) + 2 ferrocyanide + pyruvate in the cytosol. MNXR133428_c, no gene assigned.
- 2 ferricyanide + NADPH <-> H(+) + 2 ferrocyanide + NADP(+) in the cytosol. MNXR133512_c, no gene assigned.
- dodecanal + NADP(+) <-> H(+) + (2E)-dodecenal + NADPH in the cytosol. MNXR129145_c, no gene assigned.
- H(+) + (3E)-pent-3-en-2-one + NADPH <-> pentan-2-one + NADP(+) in the cytosol. MNXR129146_c, no gene assigned.
- 2-pentanol + NADP(+) <-> H(+) + pentan-2-one + NADPH in the cytosol. MNXR130246_c, no gene assigned.
- 2-pentanol + NAD(+) <-> H(+) + NADH + pentan-2-one in the cytosol. MNXR133731_c, no gene assigned.
- H(+) + 12-oxo-(5S)-hydroxy-(6E,8E,10E,14Z)-eicosatetraenoate + NADPH <-> 6-trans-leukotriene B4 + NADP(+) in the cytosol. MNXR129208_c, no gene assigned.
- 20-hydroxy-leukotriene B4 + NADP(+) <-> H(+) + 12-oxo-20-hydroxy-leukotriene B4 + NADPH in the cytosol. MNXR129209_c, no gene assigned.
- (5S,12S)-dihydroxy-(6E,10E,12E,14Z)-eicosatetraenoate + NADP(+) <-> H(+) + 12-oxo-(5S)-hydroxy-(6E,8E,10E,14Z)-eicosatetraenoate + NADPH in the cytosol. MNXR129210_c, no gene assigned.
- 5-hydroxyisourate + H2O + NADP(+) <-> H(+) + O2 + urate + NADPH in the cytosol. MNXR129263_c, no gene assigned.
- H(+) + NADPH + Phenylglyoxal <-> NADP(+) + 2-hydroxyacetophenone in the cytosol. MNXR129365_c, no gene assigned.
- ethyl 3-hydroxybutyrate + NADP(+) <-> H(+) + Ethyl 3-oxobutanoate + NADPH in the cytosol. MNXR129368_c, no gene assigned.
- dodecan-1-ol + NADP(+) <-> H(+) + dodecanal + NADPH in the cytosol. MNXR129376_c, no gene assigned.
- dodecan-1-ol + NAD(+) <-> H(+) + NADH + dodecanal in the cytosol. MNXR130469_c, no gene assigned.
- dodecanal + H2O + NADP(+) <-> 2 H(+) + dodecanoate + NADPH in the cytosol. MNXR133373_c, no gene assigned.
- dodecanoate ester + H2O <-> H(+) + dodecanoate + an aliphatic alcohol in the cytosol. MNXR128667_c, no gene assigned.
- Vinyl laurate + H2O <-> H(+) + a polyvinyl alcohol + dodecanoate in the cytosol. MNXR132145_c, no gene assigned.
- H2O2 + an oxidized polyvinyl alcohol <-> a polyvinyl alcohol + O2 in the cytosol. MNXR107973_c, no gene assigned.
- 2 H2O2 + an oxidized polyvinyl alcohol <-> a polyvinyl alcohol + 2 O2 in the cytosol. MNXR116146_c, no gene assigned.
- 5 H2O2 + an oxidized polyvinyl alcohol <-> a polyvinyl alcohol + 5 O2 in the cytosol. MNXR126088_c, no gene assigned.
- Vinyl propionate + H2O <-> H(+) + a polyvinyl alcohol + propanoate in the cytosol. MNXR132143_c, no gene assigned.
- Vinyl butyrate + H2O <-> H(+) + a polyvinyl alcohol + butanoate in the cytosol. MNXR132144_c, no gene assigned.
- acetate + a polyvinyl alcohol <-> H2O + but-3-enoic acid in the cytosol. MNXR144408_c, no gene assigned.
- diphosphate + AMP + vinylacetyl-CoA <-> CoA + ATP + but-3-enoic acid in the cytosol. MNXR144482_c, no gene assigned.
- butanal + H2O + NADP(+) <-> 2 H(+) + butanoate + NADPH in the cytosol. MNXR130274_c, no gene assigned.
- H(+) + butanoate + phosphate <-> H2O + butanoyl phosphate in the cytosol. MNXR131379_c, no gene assigned.
- butanal + H2O + NAD(+) <-> 2 H(+) + NADH + butanoate in the cytosol. MNXR132755_c, no gene assigned.
- butyrylthiocholine + H2O <-> H(+) + Thiocholine + butanoate in the cytosol. MNXR133694_c, no gene assigned.
- Acetylthiocholine + H2O <-> H(+) + Thiocholine + acetate in the cytosol. MNXR133549_c, no gene assigned.
- Propionylthiocholine + H2O <-> H(+) + Thiocholine + propanoate in the cytosol. MNXR133685_c, no gene assigned.
- H(+) + propanoate + an aliphatic alcohol <-> H2O + a propanoate ester in the cytosol. MNXR128816_c, no gene assigned.
- H(+) + propanoate + nicotinamide hypoxanthine dinucleotide <-> H2O + deamido-NAD(+) + 1-propanal in the cytosol. MNXR129652_c, no gene assigned.
- diphosphate + deamido-NAD(+) <-> H(+) + nicotinate beta-D-ribonucleotide + ATP in the cytosol. MNXR101978_c, no gene assigned.
- beta-D-ribosylnicotinate + ATP <-> H(+) + nicotinate beta-D-ribonucleotide + ADP in the cytosol. MNXR101960_c, no gene assigned.
- beta-D-ribosylnicotinate + phosphate <-> nicotinate beta-D-ribonucleotide + H2O in the cytosol. MNXR102027_c, no gene assigned.
- nicotinate beta-D-ribonucleotide + H2O <-> H(+) + nicotinate + D-ribose 5-phosphate in the cytosol. MNXR144081_c, no gene assigned.
- nicotinate + glycine <-> H2O + N-nicotinoylglycine in the cytosol. MNXR134284_c, no gene assigned.
- CO2 + nicotinate <-> H(+) + quinolinate in the cytosol. MNXR134285_c, no gene assigned.
- aminocarboxymuconate semialdehyde <-> H(+) + H2O + quinolinate in the cytosol. MNXR121824_c, no gene assigned.
- 2 H2O + FADH2 + quinolinate + phosphate <-> FAD + L-aspartate + dihydroxyacetone phosphate in the cytosol. MNXR137735_c, no gene assigned.
- glycine + L-aspartate <-> H2O + Gly-Asp in the cytosol. MNXR140947_c, no gene assigned.
- H2O + 2-oxindole-3-acetyl-asp <-> L-aspartate + 2-oxindole-3-acetic acid in the cytosol. MNXR144014_c, no gene assigned.
- (3R,4S)-5-fluoro-5-deoxy-d-ribulose-1-phosphate <-> fluoroacetaldehyde + dihydroxyacetone phosphate in the cytosol. MNXR117134_c, no gene assigned.
- 1-hexadecanoylglycerone 3-phosphate + CoA <-> dihydroxyacetone phosphate + hexadecanoyl-CoA in the cytosol. MNXR127626_c, no gene assigned.
- D-arabinose 5-phosphate + dihydroxyacetone phosphate <-> D-Glycero-D-ido-octulose 1,8-bisphosphate in the cytosol. MNXR129802_c, no gene assigned.
- D-glycero-D-altro-octulose-1,8-bisphosphate <-> D-ribose 5-phosphate + dihydroxyacetone phosphate in the cytosol. MNXR144324_c, no gene assigned.
- D-ribofuranose 2,5-bisphosphate + H2O <-> D-ribose 5-phosphate + phosphate in the cytosol. MNXR143719_c, no gene assigned.
- D-glycero-D-altro-octulose 8-phosphate + D-erythrose 4-phosphate <-> D-sedoheptulose 7-phosphate + D-ribose 5-phosphate in the cytosol. MNXR143955_c, no gene assigned.
- H(+) + H2O + (S)-demethyl-4-deoxygadusol + phosphate <-> D-sedoheptulose 7-phosphate in the cytosol. MNXR143732_c, no gene assigned.
- L-xylulose + D-ribose 5-phosphate <-> D-sedoheptulose 7-phosphate + glyceraldehyde in the cytosol. MNXR144325_c, no gene assigned.
- H(+) + thiamine diphosphate + D-sedoheptulose 7-phosphate <-> D-ribose 5-phosphate + 2-(1,2-Dihydroxyethyl)-TPP in the cytosol. MNXR144541_c, no gene assigned.
- D-glycero-D-altro-octulose 8-phosphate + D-glyceraldehyde 3-phosphate <-> D-ribose 5-phosphate + keto-D-fructose 6-phosphate in the cytosol. MNXR143956_c, no gene assigned.
- 5-hydroxymethylcytidine 5'-phosphate + H2O <-> 5-(hydroxymethyl)cytosine + D-ribose 5-phosphate in the cytosol. MNXR143957_c, no gene assigned.
- H(+) + dAMP + 5-phospho-alpha-D-ribose 1-diphosphate <-> dATP + D-ribose 5-phosphate in the cytosol. MNXR144172_c, no gene assigned.
- 3-phosphoglyceric acid + dATP <-> dADP + Glyceric acid 1,3-biphosphate in the cytosol. MNXR144447_c, no gene assigned.
- 3-phosphoglyceric acid + ATP <-> ADP + Glyceric acid 1,3-biphosphate in the cytosol. MNXR142400_c, no gene assigned.
- H(+) + NADH + Glyceric acid 1,3-biphosphate <-> D-glyceraldehyde 3-phosphate + NAD(+) + phosphate in the cytosol. MNXR142402_c, no gene assigned.
- D-fructose + D-glyceraldehyde 3-phosphate <-> D-xylulose 5-phosphate + D-erythrose in the cytosol. MNXR129790_c, no gene assigned.
- H(+) + NADH + D-xylulose 5-phosphate <-> xylitol 5-phosphate + NAD(+) in the cytosol. MNXR132032_c, no gene assigned.
- nitrite + 2-hydroxy-1,4-benzoquinone + H2O + NAD(+) <-> NADH + 4-nitrocatechol + O2 in the cytosol. MNXR126718_c, no gene assigned.
- 2-hydroxy-5-nitrophenyl hydrogen sulfate + H2O <-> 2 H(+) + 4-nitrocatechol + sulfate in the cytosol. MNXR133503_c, no gene assigned.
- 2-hydroxy-5-nitrophenyl hydrogen sulfate + adenosine 3',5'-bisphosphate <-> 4-nitrocatechol + 3'-phosphoadenylyl sulfate in the cytosol. MNXR133722_c, no gene assigned.
- (24S)-hydroxycholesterol + 3'-phosphoadenylyl sulfate <-> H(+) + (24S)-hydroxycholesterol 3-sulfate + adenosine 3',5'-bisphosphate in the cytosol. MNXR129342_c, no gene assigned.
- 2 H(+) + decanoyl-4'-phosphopantetheine + adenosine 3',5'-bisphosphate <-> H2O + decanoyl-CoA in the cytosol. MNXR129017_c, no gene assigned.
- H(+) + decanoate + CoA <-> H2O + decanoyl-CoA in the cytosol. MNXR122908_c, no gene assigned.
- H2O2 + (2E)-decenoyl-CoA <-> O2 + decanoyl-CoA in the cytosol. MNXR127526_c, no gene assigned.
- CoA + decanoyl-[acyl-carrier protein] <-> decanoyl-CoA + holo-[acyl-carrier protein] in the cytosol. MNXR137216_c, no gene assigned.
- 3-keto-dodecanoyl-CoA + CoA <-> 4 H(+) + acetyl-CoA + decanoyl-CoA in the cytosol. MNXR137314_c, no gene assigned.
- 3 CoA + tetracosanoyl-CoA + 3 H2O + 3 O2 + 3 NAD(+) <-> 3 H(+) + 3 NADH + 3 acetyl-CoA + 3 H2O2 + octadecanoyl-CoA in the cytosol. MNXR136043_c, no gene assigned.
- 7 CoA + 7 H2O + 6 O2 + hexadecenoyl-CoA + 7 NAD(+) <-> 11 H(+) + 7 NADH + 8 acetyl-CoA + 6 H2O2 in the cytosol. MNXR136049_c, no gene assigned.
- 7 CoA + 7 H2O + 7 O2 + hexadecenoyl-CoA + NADPH + 7 NAD(+) <-> 10 H(+) + 7 NADH + 8 acetyl-CoA + 7 H2O2 + NADP(+) in the cytosol. MNXR136050_c, no gene assigned.
- 6 NADH + diphosphate + AMP + 7 acetyl-CoA + 6 FADH2 <-> 7 CoA + 6 H2O + ATP + tetradecanoate + 6 FAD + 6 NAD(+) in the cytosol. MNXR136186_c, no gene assigned.
- H2O2 + tetradecanoate <-> H2O + (3R)-hydroxytetradecanoate in the cytosol. MNXR128435_c, no gene assigned.
- (2R)-hydroxytetradecanoate + H2O <-> H2O2 + tetradecanoate in the cytosol. MNXR128436_c, no gene assigned.
- H2O2 + tetradecanoate <-> H2O + (2S)-hydroxytetradecanoate in the cytosol. MNXR128437_c, no gene assigned.
- tetradecanoate ester + H2O <-> H(+) + tetradecanoate + an aliphatic alcohol in the cytosol. MNXR128672_c, no gene assigned.
- CoA + CO2 + H2O + tetradecanoate + 2 NADP(+) <-> 3 H(+) + malonyl-CoA + dodecanoate + 2 NADPH in the cytosol. MNXR136025_c, no gene assigned.
- H(+) + dodecanoate + sn-glycerol 3-phosphate <-> H2O + 1-dodecanoyl-sn-glycerol 3-phosphate in the cytosol. MNXR135842_c, no gene assigned.
- CoA + CO2 + H2O + dodecanoate + 2 NADP(+) <-> 3 H(+) + decanoate + malonyl-CoA + 2 NADPH in the cytosol. MNXR136028_c, no gene assigned.
- H(+) + decanoate + 2,3-didecanoyl-sn-glycerol <-> H2O + tridecanoylglycerol in the cytosol. MNXR127606_c, no gene assigned.
- 1-decanoylglycerol + H2O <-> H(+) + decanoate + glycerol in the cytosol. MNXR128177_c, no gene assigned.
- decanoate ester + H2O <-> H(+) + decanoate + an aliphatic alcohol in the cytosol. MNXR128666_c, no gene assigned.
- 2 H(+) + decanoate + NADPH <-> H2O + NADP(+) + decanal in the cytosol. MNXR133374_c, no gene assigned.
- 2 H(+) + NADPH + phenylglyoxylate <-> H2O + NADP(+) + Phenylglyoxal in the cytosol. MNXR129384_c, no gene assigned.
- H(+) + 2,2'-dithiodiethanol + NADPH <-> NADP(+) + 2 mercaptoethanol in the cytosol. MNXR129410_c, no gene assigned.
- androstane-3,17-diol + NADP(+) <-> H(+) + 5beta-dihydrotestosterone + NADPH in the cytosol. MNXR129449_c, no gene assigned.
- androstane-3,17-diol + NAD(+) <-> H(+) + NADH + 5beta-dihydrotestosterone in the cytosol. MNXR129951_c, no gene assigned.
- 5beta-dihydrotestosterone + NADP(+) <-> H(+) + 5beta-androstane-3,17-dione + NADPH in the cytosol. MNXR130935_c, no gene assigned.
- 5beta-dihydrotestosterone + NAD(+) <-> H(+) + NADH + 5beta-androstane-3,17-dione in the cytosol. MNXR132330_c, no gene assigned.
- H(+) + NADH + 5beta-dihydrotestosterone <-> androstan-3alpha,17beta-diol + NAD(+) in the cytosol. MNXR143734_c, no gene assigned.
- H(+) + NADH + 17beta-hydroxy-3-oxo-5alpha-androstanone <-> androstan-3alpha,17beta-diol + NAD(+) in the cytosol. MNXR139270_c, no gene assigned.
- H(+) + NADPH + 17beta-hydroxy-3-oxo-5alpha-androstanone <-> NADP(+) + androstan-3alpha,17beta-diol in the cytosol. MNXR139660_c, no gene assigned.
- H(+) + NADPH + prostaglandin D1 <-> NADP(+) + prostaglandin F1alpha in the cytosol. MNXR129473_c, no gene assigned.
- H(+) + NADPH + prostaglandin D3 <-> NADP(+) + prostaglandin F3alpha(1-) in the cytosol. MNXR129478_c, no gene assigned.
- 2 H(+) + NADPH + 4-(trimethylamino)butanoate <-> H2O + NADP(+) + 4-(trimethylamino)butanal in the cytosol. MNXR129511_c, no gene assigned.
- Pyridine-4-aldehyde + H2O + NADP(+) <-> 2 H(+) + isonicotinic acid + NADPH in the cytosol. MNXR129516_c, no gene assigned.
- H(+) + isonicotinic acid + acetohydrazide <-> H2O + N'-acetylisoniazid in the cytosol. MNXR111804_c, no gene assigned.